Exchange and demand reactions in Ruthenibacterium lactatiformans (metagenomic species pangenome msp_0172)
Subsystem of Gut microbiome atlas model msp_0172, a genome-scale metabolic model of Ruthenibacterium lactatiformans (metagenomic species pangenome msp_0172). It holds 138 reactions.

Boundary reactions, boundary, both ways: Cl-; Cu2+; Mg; Ca2+; H2O; H2; Fe2+; fe3; L-Alanine; L-Arginine; L-Asparagine; L-Aspartate; L-Cysteine; L-Glutamate; L-Glutamine; L-Histidine; L-Isoleucine; L-Leucine; L-Lysine; L-Methionine; L-Phenylalanine; L-Threonine; L-Tryptophan; L-Tyrosine; L-Valine; Glycine; L-Proline; Mn2+; Co2+; Folate; H+; Zn2+; L-Serine.
Boundary reactions, boundary, closed by default: Sulfate; Nitrite; O2; H2S; Amylotriose; BIOT; Cytidine; Cytosine; D-Alanine; Deoxyguanosine; Deoxyinosine; Deoxyuridine; GLUM; Glycerol; GSH; Guanine; Homocysteine; L-Arabinose; L-Inositol; Ornithine; PPi; XAN; 5'-Deoxyadenosine; Calomide; Cbl; Citrate; Cys-Gly; Glycolaldehyde; Maltohexaose; Methanol; N-Acetyl-D-glucosamine; PM; Putrescine; Sorbitol; Spermidine; Taurine; Thiamin; Oxidized glutathione; Adenine; Nicotinamide; 4-Hydroxybenzoate; D-Glutamate; N-Acetyl-D-mannosamine; Siroheme; Menaquinone 7; 2-Demethylmenaquinone 8; Menaquinone 8; Ubiquinone-8; Neu5Ac; indol; Nicotinamide ribonucleotide; 1,2-Diacyl-sn-glycerol dioctadecanoyl; L-Fucose; Arabinan; Amylose; Melitose; H2O2; Sulfite.
Boundary reactions, boundary, leaves the system: NH3; Biomass; Butyrate; D-Lactate; Ethanol; Formate; L-Lactate; Propionate; CO2; Acetate; Succinate; (S,S)-2,3-Butanediol; Acetaldehyde; Choline; Acetoacetate; Formaldehyde; Fumarate; Isovaleric acid.
Boundary reactions, boundary, enters the system: Phosphate; D-Glucose; Adenosine; AMP; Deoxyadenosine; Deoxycytidine; D-Ribose; Heme; HYXN; Inosine; LACT; Maltose; Niacin; Pyridoxal; Riboflavin; Sucrose; Thymidine; Thyminose; Uracil; Uridine; D-Arabinose; PAN; D-Fructose; D-Mannose; L-Rhamnose; beta D-Galactose; Starch; Melibiose; N2.